candida_albicans (mohammadmirhakkak/Candida-albicans-microbiome-interaction): Vitamin B6 metabolism
Organism: Candida albicans
5 reactions and 1 gene.
The model file names no subsystems; reactions are grouped by the subsystem or pathway that their identifiers have in BiGG, VMH, KEGG or MetaCyc, so a group may be only a fragment of its pathway.

1. rxn05116
   (2S)-2-amino-3-oxo-4-phosphonooxybutanoate -> CO2 + 3-amino-1-hydroxyacetone-1-phosphate  (cytosol)

2. Pyridoxine:NADP+ 4-oxidoreductase
   NADPH + pyridoxal -> NADP(+) + pyridoxine  (cytosol)
   Genes: CAALFM_CR09100CA

3. rxn11664
   2 2-oxobutanoate + glycolaldehyde + 2 2-Aminopropanoic acid <-> 6 H2O + 2 pyridoxine  (cytosol)

4. 4-phospho-D-erythronate:NAD+ 2-oxidoreductase
   NADH + 2-oxo-3-hydroxy-4-phosphobutanoate -> NAD(+) + 4-Phospho-D-erythronate  (cytosol)

5. D-erythrose 4-phosphate:NAD+ oxidoreductase
   H2O + NAD(+) + D-erythrose 4-phosphate <-> NADH + 4-Phospho-D-erythronate  (cytosol)